One subsystem of AGORA 1.03 Streptococcus pyogenes MGAS9429, a genome-scale metabolic model of Streptococcus pyogenes MGAS9429: 14 reactions and 12 genes.

- N-acetyl-D-glucosamine + ATP → N-acetyl-D-glucosamine 6-phosphate(2-) + ADP + proton in the cytosol. N-Acetylglucosamine Kinase (EC 2.7.1.59), no gene assigned.
- N-acetyl-D-glucosamine 6-phosphate(2-) ⇌ N-Acetyl-D-glucosamine 1-phosphate in the cytosol. Phosphoacetylglucosamine Mutase (EC 5.4.2.3), encoded by g.1107.peg.1674.
- N-Acetyl-D-glucosamine 1-phosphate + proton + UTP → Diphosphate + UDP-N-acetyl-alpha-D-glucosamine(2-) in the cytosol. UDP-N-Acetylglucosamine Diphosphorylase (EC 2.7.7.23), encoded by 370551.3.peg.365.
- UDP-N-acetyl-alpha-D-glucosamine(2-) ⇌ UDP-N-acetyl-D-mannosamine in the cytosol. UDP-N-acetylglucosamine 2-epimerase (EC 5.1.3.14), encoded by unknown gene.
- UDP-N-acetyl-D-mannosamine + Undecaprenyl diphospho N-acetyl-glucosamine ⇌ N-Acetyl-beta-D-mannosaminyl-1,4-N-acetyl-D- glucosaminyldiphosphoundecaprenol + proton + UDP in the cytosol. beta-1,4-N-acetylmannosaminyltransferase, encoded by unknown gene.
- UDP-N-acetyl-alpha-D-glucosamine(2-) ⇌ UDP-N-acetyl-D-galactosamine(2-) in the cytosol. UDP-N-Acetylglucosamine 4-Epimerase (EC 5.1.3.2, 5.1.3.7), encoded by g.1107.peg.1861.
- Phosphoenolpyruvate + UDP-N-acetyl-alpha-D-glucosamine(2-) ⇌ hydrogenphosphate + UDP-N-acetyl-3-O-(1-carboxyvinyl)-D-glucosamine in the cytosol. UDP-N-acetylglucosamine 1-carboxyvinyltransferase (EC 2.5.1.7), encoded by g.1107.peg.275 or g.1107.peg.1027.
- N-acetyl-D-glucosamine 6-phosphate(2-) + Water → acetate + D-Glucosamine 6-phosphate in the cytosol. N-Acetylglucosamine-6-Phosphate Deacetylase (EC 3.5.1.25), no gene assigned.
- D-Glucosamine 6-phosphate + Water → D-Fructose 6-phosphate + Ammonium in the cytosol. Glucosamine-6-Phosphate Deaminase (EC 3.5.99.6), encoded by g.1107.peg.879.
- D-Fructose 6-phosphate + L-glutamine → D-Glucosamine 6-phosphate + L-glutamate(1-) in the cytosol. Glutamine-Fructose-6-Phosphate Transaminase (EC 2.6.1.16), encoded by 370551.3.peg.1089.
- N-acetyl-D-mannosamine 6-phosphate(2-) ⇌ N-acetyl-D-glucosamine 6-phosphate(2-) in the cytosol. N-acetylmannosamine 6-phosphate epimerase (EC 5.1.3.9), encoded by g.1107.peg.1125.
- N-acetylneuraminate → N-acetyl-D-mannosamine + pyruvate in the cytosol. N-Acetylneuraminate lyase (EC 4.1.3.3), encoded by g.1107.peg.1383 or g.1107.peg.1383.
- N-acetyl-D-mannosamine + ATP → N-acetyl-D-mannosamine 6-phosphate(2-) + ADP + proton in the cytosol. N-Acetyl-D-Mannosamine Kinase (EC 2.7.1.60), encoded by g.1107.peg.583 or g.1107.peg.1502.
- CDPglucose → CDP-4-dehydro-6-deoxy-D-glucose + Water in the cytosol. CDPglucose 4,6-hydro-lyase, encoded by g.1107.peg.273.

Subsystem: Aminosugar metabolism